Tyrosine metabolism in Mycoplasma fermentans (strain M64)
Subsystem of Path2Models BMID000000141979, a genome-scale metabolic model of Mycoplasma fermentans (strain M64). It holds 2 reactions and 2 genes.
The model assigns no subsystems; reactions are grouped by the KEGG pathway of their KEGG reaction, so a group may be only a fragment of its pathway. Arrows are two-way because the pipeline did not curate directions.

- 3,4-dihydroxyphenylethyleneglycol + NAD(+) <=> H(+) + NADH(2-) + 3,4-dihydroxymandelaldehyde in the intracellular. 3,4-dihydroxyphenylethyleneglycol:NAD+ oxidoreductase (EC 1.1.1.1), encoded by MfeM64YM_0725 or MetaCyc_GH8M_756_MONOMER. KEGG R04880.
- H(+) + NADH(2-) + (4-hydroxyphenyl)acetaldehyde <=> 2-(4-hydroxyphenyl)ethanol + NAD(+) in the intracellular. 4-Hydroxyphenylethanol:NAD+ oxidoreductase (EC 1.1.1.1, 1.1.1.90), encoded by MetaCyc_GH8M_756_MONOMER. KEGG R04304.

Genes: MfeM64YM_0725, MetaCyc_GH8M_756_MONOMER